Cardiolipin Biosynthesis CL(20:4(5Z,8Z,11Z,14Z)/20:5(5Z,8Z,11Z,14Z,17Z)/16:0/18:2(9Z,12Z)) (SMP0251905)

Organism: Homo sapiens
Category: Metabolite Pathway / Metabolic

Summary
Cardiolipin (CL) is an important component of the inner mitochondrial membrane where it constitutes about 20% of the total lipid composition. It is essential for the optimal function of numerous enzymes that are involved in mitochondrial energy metabolism (Wikipedia). Cardiolipin biosynthesis occurs mainly in the mitochondria, but there also exists an alternative synthesis route for CDP-diacylglycerol that takes place in the endoplasmic reticulum. This second route may supplement this pathway. All membrane-localized enzymes are coloured dark green in the image. First, dihydroxyacetone phosphate (or glycerone phosphate) from glycolysis is used by the cytosolic enzyme glycerol-3-phosphate dehydrogenase [NAD(+)] to synthesize sn-glycerol 3-phosphate. Second, the mitochondrial outer membrane enzyme glycerol-3-phosphate acyltransferase esterifies an acyl-group to the sn-1 position of sn-glycerol 3-phosphate to form 1-acyl-sn-glycerol 3-phosphate (lysophosphatidic acid or LPA). Third, the enzyme 1-acyl-sn-glycerol-3-phosphate acyltransferase converts LPA into phosphatidic acid (PA or 1,2-diacyl-sn-glycerol 3-phosphate) by esterifying an acyl-group to the sn-2 position of the glycerol backbone. PA is then transferred to the inner mitochondrial membrane to continue cardiolipin synthesis. Fourth, magnesium-dependent phosphatidate cytidylyltransferase catalyzes the conversion of PA into CDP-diacylglycerol. Fifth, CDP-diacylglycerol--glycerol-3-phosphate 3-phosphatidyltransferase synthesizes phosphatidylglycerophosphate (PGP). Sixth, phosphatidylglycerophosphatase and protein-tyrosine phosphatase dephosphorylates PGP to form phosphatidylglycerol (PG). Last, cardiolipin synthase catalyzes the synthesis of cardiolipin by transferring a phosphatidyl group from a second CDP-diacylglycerol to PG. It requires a divalent metal cation cofactor.

Reactions among these elements
1. Dihydroxyacetone phosphate + NADH => Glycerol 3-phosphate + NAD; catalyst: Glycerol-3-phosphate dehydrogenase [NAD(+)], cytoplasmic (GPD1)
2. CDP-DG(20:4(5Z,8Z,11Z,14Z)/20:5(5Z,8Z,11Z,14Z,17Z)) + Glycerol 3-phosphate => PGP(20:4(5Z,8Z,11Z,14Z)/20:5(5Z,8Z,11Z,14Z,17Z)) + Cytidine monophosphate; catalyst: CDP-diacylglycerol--glycerol-3-phosphate 3-phosphatidyltransferase, mitochondrial
3. Arachidonyl-CoA + Glycerol 3-phosphate => Coenzyme A + LysoPA(20:4(5Z,8Z,11Z,14Z)/0:0); catalyst: Glycerol-3-phosphate acyltransferase (GPAM)
4. LysoPA(20:4(5Z,8Z,11Z,14Z)/0:0) + Eicosapentaenoyl-CoA => Coenzyme A + PA(20:4(5Z,8Z,11Z,14Z)/20:5(5Z,8Z,11Z,14Z,17Z)); catalyst: 1-Acyl-sn-glycerol-3-phosphate acyltransferase epsilon

Proteins
Glycerol-3-phosphate dehydrogenase [NAD(+)], cytoplasmic (GPD1, P21695); 1-Acyl-sn-glycerol-3-phosphate acyltransferase epsilon (AGPAT5, Q9NUQ2); Phosphatidate cytidylyltransferase 2 (CDS2, O95674); CDP-diacylglycerol--glycerol-3-phosphate 3-phosphatidyltransferase, mitochondrial (PGS1, Q32NB8); Phosphatidylglycerophosphatase and protein-tyrosine phosphatase 1 (PTPMT1, Q8WUK0); Cardiolipin synthase (CRLS1, Q9UJA2); Glycerol-3-phosphate acyltransferase

Genes in the diagram
GPAM

Metabolites
Arachidonyl-CoA; CDP-DG(16:0/18:2(9Z,12Z)); CDP-DG(20:4(5Z,8Z,11Z,14Z)/20:5(5Z,8Z,11Z,14Z,17Z)); Coenzyme A; Cytidine monophosphate; Cytidine triphosphate; Dihydroxyacetone phosphate; Eicosapentaenoyl-CoA; Glycerol 3-phosphate; Hydrogen Ion; LysoPA(20:4(5Z,8Z,11Z,14Z)/0:0); NAD; NADH; PA(20:4(5Z,8Z,11Z,14Z)/20:5(5Z,8Z,11Z,14Z,17Z)); PG(16:0/16:0); PGP(20:4(5Z,8Z,11Z,14Z)/20:5(5Z,8Z,11Z,14Z,17Z)); Phosphate; Pyrophosphate; Water

References
PMID 16678169, PMID 21173190, PMID 22409430, PMID 18238778, PMID 16460752, PMID 24549054, PMID 7772607, PMID 14702039, PMID 17974005